One subsystem of BiGGr 562_50520, a genome-scale metabolic model of Escherichia coli (genome 562.50520): 365 reactions and 279 genes (part 1 of 3).
The model file names no subsystems; reactions are grouped by the subsystem or pathway that their identifiers have in BiGG, VMH, KEGG or MetaCyc, so a group may be only a fragment of its pathway.

1. sucrose transport via PEP:Pyr  (periplasm)
   phosphonatoenolpyruvate [cytosol] + sucrose [periplasm] → pyruvate [cytosol] + sucrose 6(F)-phosphate(2-) [cytosol]
   Genes: IGLLOCOK_02044 and IGLLOCOK_02042 and IGLLOCOK_02043 and IGLLOCOK_02055

2. pyruvate reversible transport via proton symport (periplasm)
   hydron [periplasm] + pyruvate [periplasm] ⇌ hydron [cytosol] + pyruvate [cytosol]

3. 2-oxoglutarate reversible transport via symport (periplasm)
   2-oxoglutarate(2-) [periplasm] + hydron [periplasm] ⇌ 2-oxoglutarate(2-) [cytosol] + hydron [cytosol]
   Genes: IGLLOCOK_02211

4. thymidine transport in via proton symport (periplasm)
   hydron [periplasm] + thymidine [periplasm] ⇌ hydron [cytosol] + thymidine [cytosol]
   Genes: IGLLOCOK_02032

5. L-tryptophan reversible transport via proton symport (periplasm)
   hydron [periplasm] + L-tryptophan zwitterion [periplasm] ⇌ hydron [cytosol] + L-tryptophan zwitterion [cytosol]
   Genes: IGLLOCOK_02847 or IGLLOCOK_03419 or IGLLOCOK_04286

6. L-tyrosine reversible transport via proton symport (periplasm)
   hydron [periplasm] + L-tyrosine [periplasm] ⇌ hydron [cytosol] + L-tyrosine [cytosol]
   Genes: IGLLOCOK_01479 or IGLLOCOK_04286

7. Xanthosine transport via proton symport (periplasm)
   hydron [periplasm] + xanthosine [periplasm] ⇌ hydron [cytosol] + xanthosine [cytosol]
   Genes: IGLLOCOK_02032

8. acetoacetate transport via proton symport  (periplasm)
   acetoacetate [periplasm] + hydron [periplasm] ⇌ acetoacetate [cytosol] + hydron [cytosol]
   Genes: IGLLOCOK_01865

9. L-arabinose transport via proton symport (periplasm)
   aldehydo-L-arabinose [periplasm] + hydron [periplasm] ⇌ aldehydo-L-arabinose [cytosol] + hydron [cytosol]
   Genes: IGLLOCOK_02455

10. L-arabinose transport via proton antiport (periplasm)
   aldehydo-L-arabinose [cytosol] + hydron [periplasm] → aldehydo-L-arabinose [periplasm] + hydron [cytosol]
   Genes: IGLLOCOK_01066

11. L-arabinose transport via ABC system (periplasm), EC 3.6.3.17
   aldehydo-L-arabinose [periplasm] + ATP(4-) [cytosol] + H2O [cytosol] → ADP(3-) [cytosol] + aldehydo-L-arabinose [cytosol] + hydron [cytosol] + phosphate [cytosol]
   Genes: IGLLOCOK_01471 and IGLLOCOK_01473 and IGLLOCOK_01472

12. adenine transport via proton symport (reversible) (periplasm)
   adenine [periplasm] + hydron [periplasm] ⇌ adenine [cytosol] + hydron [cytosol]
   Genes: IGLLOCOK_03340 or IGLLOCOK_03424 or IGLLOCOK_03374

13. adenosine transport in via proton symport (periplasm)
   adenosine [periplasm] + hydron [periplasm] ⇌ adenosine [cytosol] + hydron [cytosol]
   Genes: IGLLOCOK_02032

14. allantoin transport in via proton symport (periplasm)
   1-(5-hydroxy-2-oxo-2,3-dihydroimidazol-4-yl)urea [periplasm] + hydron [periplasm] ⇌ 1-(5-hydroxy-2-oxo-2,3-dihydroimidazol-4-yl)urea [cytosol] + hydron [cytosol]
   Genes: IGLLOCOK_04684

15. L-asparagine reversible transport via proton symport (periplasm)
   L-asparagine [periplasm] + hydron [periplasm] ⇌ L-asparagine [cytosol] + hydron [cytosol]
   Genes: IGLLOCOK_00978

16. D-galactarte transport via proton symport, reversible (periplasm)
   galactarate(2-) [periplasm] + hydron [periplasm] ⇌ galactarate(2-) [cytosol] + hydron [cytosol]
   Genes: IGLLOCOK_02392 or IGLLOCOK_02815

17. cytidine transport in via proton symport (periplasm)
   cytidine [periplasm] + hydron [periplasm] ⇌ cytidine [cytosol] + hydron [cytosol]
   Genes: IGLLOCOK_02032

18. acetate reversible transport via proton symport (periplasm)
   acetate [periplasm] + hydron [periplasm] ⇌ acetate [cytosol] + hydron [cytosol]
   Genes: IGLLOCOK_04183

19. 2-dehydro-3-deoxy-D-gluconate transport via proton symport, reversible (periplasm)
   2-dehydro-3-deoxy-D-gluconate [periplasm] + hydron [periplasm] ⇌ 2-dehydro-3-deoxy-D-gluconate [cytosol] + hydron [cytosol]
   Genes: IGLLOCOK_03626

20. Butyrate transport via proton symport, reversible (periplasm)
   butyrate [periplasm] + hydron [periplasm] ⇌ butyrate [cytosol] + hydron [cytosol]
   Genes: IGLLOCOK_01865

21. L-carnitine outward transport (H+ antiport)
   (R)-carnitine [periplasm] + hydron [periplasm] ⇌ (R)-carnitine [cytosol] + hydron [cytosol]
   Genes: IGLLOCOK_03838

22. D-carnitine outward transport (H+ antiport)
   (S)-carnitine [periplasm] + hydron [periplasm] ⇌ (S)-carnitine [cytosol] + hydron [cytosol]
   Genes: IGLLOCOK_03838

23. L-carnitine/D-carnitine antiporter (periplasm)
   (S)-carnitine [cytosol] + (R)-carnitine [periplasm] → (S)-carnitine [periplasm] + (R)-carnitine [cytosol]
   Genes: IGLLOCOK_04214

24. D-carnitine transport via ABC system (periplasm)
   ATP(4-) [cytosol] + (S)-carnitine [periplasm] + H2O [cytosol] → ADP(3-) [cytosol] + (S)-carnitine [cytosol] + hydron [cytosol] + phosphate [cytosol]
   Genes: IGLLOCOK_02270 and IGLLOCOK_02268 and IGLLOCOK_02269

25. cronobetaine outward transport (H+ antiport)
   (E)-4-(trimethylammonio)but-2-enoate [periplasm] + hydron [periplasm] ⇌ (E)-4-(trimethylammonio)but-2-enoate [cytosol] + hydron [cytosol]
   Genes: IGLLOCOK_03838

26. phenylacetaldehyde reversible transport via proton symport (periplasm)
   hydron [periplasm] + phenylacetaldehyde [periplasm] ⇌ hydron [cytosol] + phenylacetaldehyde [cytosol]

27. L-lactate reversible transport via proton symport (periplasm)
   hydron [periplasm] + (S)-lactate [periplasm] ⇌ hydron [cytosol] + (S)-lactate [cytosol]
   Genes: IGLLOCOK_03292 or IGLLOCOK_02660

28. L-idonate transport via proton symport, reversible (periplasm), EC 3.6.3
   hydron [periplasm] + L-idonate [periplasm] ⇌ hydron [cytosol] + L-idonate [cytosol]
   Genes: IGLLOCOK_03995

29. Indole transport via proton symport, irreversible (periplasm)
   hydron [cytosol] + 3H-indole [cytosol] → hydron [periplasm] + 3H-indole [periplasm]
   Genes: (IGLLOCOK_02944 and IGLLOCOK_02943) and IGLLOCOK_02730

30. succinate transport via proton symport (2 H) (periplasm)
   2 hydron [periplasm] + succinate(2-) [periplasm] → 2 hydron [cytosol] + succinate(2-) [cytosol]
   Genes: IGLLOCOK_03209 or IGLLOCOK_04183

31. L-proline reversible transport via proton symport (periplasm)
   hydron [periplasm] + L-proline [periplasm] ⇌ hydron [cytosol] + L-proline [cytosol]
   Genes: IGLLOCOK_03838 or IGLLOCOK_04566

32. D-fructuronate transport via proton symport, reversible (periplasm)
   D-fructofuranuronate [periplasm] + hydron [periplasm] ⇌ D-fructofuranuronate [cytosol] + hydron [cytosol]
   Genes: IGLLOCOK_04089

33. D-glycerate transport via proton symport, reversible (periplasm)
   D-glycerate [periplasm] + hydron [periplasm] ⇌ D-glycerate [cytosol] + hydron [cytosol]
   Genes: IGLLOCOK_02815 or IGLLOCOK_02392

34. L-glutamate transport via proton symport, reversible (periplasm)
   L-glutamate(1-) [periplasm] + hydron [periplasm] ⇌ L-glutamate(1-) [cytosol] + hydron [cytosol]
   Genes: IGLLOCOK_03809

35. 4-aminobutyrate/glutamate antiport (periplasm)
   gamma-aminobutyric acid [cytosol] + L-glutamate(1-) [periplasm] ⇌ gamma-aminobutyric acid [periplasm] + L-glutamate(1-) [cytosol]
   Genes: IGLLOCOK_01020

36. 4-aminobutyrate transport in via proton symport (periplasm)
   gamma-aminobutyric acid [periplasm] + hydron [periplasm] → gamma-aminobutyric acid [cytosol] + hydron [cytosol]
   Genes: IGLLOCOK_02254

37. 3-hydroxycinnamic acid transport via proton symport, reversible (periplasm)
   trans-3-coumarate [periplasm] + hydron [periplasm] ⇌ trans-3-coumarate [cytosol] + hydron [cytosol]
   Genes: IGLLOCOK_04525

38. L-histidine reversible transport via proton symport (periplasm)
   hydron [periplasm] + L-histidine zwitterion [periplasm] ⇌ hydron [cytosol] + L-histidine zwitterion [cytosol]
   Genes: IGLLOCOK_04286

39. D-galacturonate transport via proton symport, reversible (periplasm)
   aldehydo-D-galacturonate [periplasm] + hydron [periplasm] ⇌ aldehydo-D-galacturonate [cytosol] + hydron [cytosol]
   Genes: IGLLOCOK_02784

40. D-gluconate transport via proton symport, reversible (periplasm)
   D-gluconate [periplasm] + hydron [periplasm] ⇌ D-gluconate [cytosol] + hydron [cytosol]
   Genes: IGLLOCOK_04089 or IGLLOCOK_03100 or IGLLOCOK_03078 or IGLLOCOK_03995

41. D-glucarate transport via proton symport, reversible (periplasm)
   D-glucarate(2-) [periplasm] + hydron [periplasm] ⇌ D-glucarate(2-) [cytosol] + hydron [cytosol]
   Genes: IGLLOCOK_02815 or IGLLOCOK_02392

42. 3-phenylpropionate transport via proton symport, reversible (periplasm)
   hydron [periplasm] + 3-phenylpropionate [periplasm] ⇌ hydron [cytosol] + 3-phenylpropionate [cytosol]
   Genes: IGLLOCOK_02160

43. D-glucuronate transport via proton symport, reversible (periplasm)
   D-glucopyranuronate [periplasm] + hydron [periplasm] ⇌ D-glucopyranuronate [cytosol] + hydron [cytosol]
   Genes: IGLLOCOK_03626 or IGLLOCOK_02784

44. glycolate transport via proton symport, reversible (periplasm)
   glycolate [periplasm] + hydron [periplasm] ⇌ glycolate [cytosol] + hydron [cytosol]
   Genes: IGLLOCOK_03292 or IGLLOCOK_02660

45. 3-(3-hydroxyphenyl)propionate transport via proton symport, reversible (periplasm)
   3-(3-hydroxyphenyl)propanoate [periplasm] + hydron [periplasm] ⇌ 3-(3-hydroxyphenyl)propanoate [cytosol] + hydron [cytosol]
   Genes: IGLLOCOK_04525

46. hexanoate transport via proton symport, reversible (periplasm)
   hydron [periplasm] + hexanoate [periplasm] ⇌ hydron [cytosol] + hexanoate [cytosol]
   Genes: IGLLOCOK_01865

47. D-lactate transport via proton symport (periplasm)
   hydron [periplasm] + (R)-lactate [periplasm] ⇌ hydron [cytosol] + (R)-lactate [cytosol]
   Genes: IGLLOCOK_03292 or IGLLOCOK_02660

48. L-phenylalanine reversible transport via proton symport (periplasm)
   hydron [periplasm] + L-phenylalanine zwitterion [periplasm] ⇌ hydron [cytosol] + L-phenylalanine zwitterion [cytosol]
   Genes: IGLLOCOK_04735 or IGLLOCOK_04286

49. 5-Dehydro-D-gluconate transport via proton symport, reversible (periplasm)
   5-dehydro-D-gluconate [periplasm] + hydron [periplasm] ⇌ 5-dehydro-D-gluconate [cytosol] + hydron [cytosol]
   Genes: IGLLOCOK_03995

50. 5-Methylthio-D-ribose transport via proton symport (periplasm)
   S-methyl-5-thio-D-ribofuranose [cytosol] + hydron [cytosol] → S-methyl-5-thio-D-ribofuranose [periplasm] + hydron [periplasm]

51. thymidine transport in via proton symport (periplasm)
   hydron [periplasm] + thymidine [periplasm] → hydron [cytosol] + thymidine [cytosol]
   Genes: IGLLOCOK_02595 or IGLLOCOK_02020

52. 3-hydroxypropionate transport via proton symport (periplasm)
   3-hydroxypropionate [cytosol] + hydron [cytosol] → 3-hydroxypropionate [periplasm] + hydron [periplasm]

53. uridine transport in via proton symport (periplasm)
   hydron [periplasm] + uridine [periplasm] → hydron [cytosol] + uridine [cytosol]
   Genes: IGLLOCOK_02032

54. p-aminobenzoyl glutamate:H+ symporter
   N-(4-aminobenzoyl)-L-glutamate [periplasm] + hydron [periplasm] ⇌ N-(4-aminobenzoyl)-L-glutamate [cytosol] + hydron [cytosol]
   Genes: IGLLOCOK_00841

55. L-fucose transport via proton symport (periplasm)
   alpha-L-fucose [periplasm] + hydron [periplasm] ⇌ alpha-L-fucose [cytosol] + hydron [cytosol]
   Genes: GAP

56. L-xylulose transport in via proton symport (periplasm)
   hydron [periplasm] + L-xylulose [periplasm] → hydron [cytosol] + L-xylulose [cytosol]
   Genes: IGLLOCOK_03264 and IGLLOCOK_03265 and IGLLOCOK_03266

57. N-acetylneuraminate proton symport (periplasm)
   N-acetyl-beta-neuraminate [periplasm] + hydron [periplasm] → N-acetyl-beta-neuraminate [cytosol] + hydron [cytosol]
   Genes: IGLLOCOK_02904

58. adenosine transport in via proton symport (periplasm)
   adenosine [periplasm] + hydron [periplasm] → adenosine [cytosol] + hydron [cytosol]
   Genes: IGLLOCOK_02595 or IGLLOCOK_02020

59. L-aspartate transport in via proton symport (periplasm)
   L-aspartate(1-) [periplasm] + hydron [periplasm] → L-aspartate(1-) [cytosol] + hydron [cytosol]
   Genes: IGLLOCOK_03809

60. succinate:aspartate antiporter (periplasm)
   L-aspartate(1-) [periplasm] + succinate(2-) [cytosol] ⇌ L-aspartate(1-) [cytosol] + succinate(2-) [periplasm]
   Genes: IGLLOCOK_03868 or IGLLOCOK_03852 or IGLLOCOK_00021

61. L-aspartate uptake via facillitated diffusion
   L-aspartate(1-) [periplasm] ⇌ L-aspartate(1-) [cytosol]
   Genes: IGLLOCOK_00698

62. succinate:fumarate antiporter (periplasm)
   fumarate(2-) [periplasm] + succinate(2-) [cytosol] ⇌ fumarate(2-) [cytosol] + succinate(2-) [periplasm]
   Genes: IGLLOCOK_03852 or IGLLOCOK_00021 or IGLLOCOK_03868

63. fumarate transport via diffusion in (periplasm)
   fumarate(2-) [periplasm] ⇌ fumarate(2-) [cytosol]
   Genes: IGLLOCOK_00698

64. Tartrate/succinate antiporter (periplasm)
   succinate(2-) [cytosol] + L-tartrate(2-) [periplasm] ⇌ succinate(2-) [periplasm] + L-tartrate(2-) [cytosol]
   Genes: IGLLOCOK_02756

65. Succintate transport via proton symport (3 H) (periplasm)
   3 hydron [periplasm] + succinate(2-) [periplasm] → 3 hydron [cytosol] + succinate(2-) [cytosol]
   Genes: IGLLOCOK_03852 or IGLLOCOK_03868

66. Citrate transport via succinate antiport (periplasm)
   citrate(3-) [periplasm] + succinate(2-) [cytosol] → citrate(3-) [cytosol] + succinate(2-) [periplasm]
   Genes: IGLLOCOK_00012

67. citrate transport out via proton antiport (periplasm)
   citrate(3-) [cytosol] + hydron [periplasm] → citrate(3-) [periplasm] + hydron [cytosol]

68. succinate:malate antiporter (periplasm)
   (S)-malate(2-) [periplasm] + succinate(2-) [cytosol] ⇌ (S)-malate(2-) [cytosol] + succinate(2-) [periplasm]
   Genes: IGLLOCOK_03868 or IGLLOCOK_03852 or IGLLOCOK_00021

69. L-malate transport out via proton antiport (periplasm)
   hydron [periplasm] + (S)-malate(2-) [cytosol] → hydron [cytosol] + (S)-malate(2-) [periplasm]

70. Malate transport via proton symport (2 H) (periplasm)
   2 hydron [periplasm] + (S)-malate(2-) [periplasm] → 2 hydron [cytosol] + (S)-malate(2-) [cytosol]
   Genes: IGLLOCOK_03209

71. Malate transport via proton symport (3 H) (periplasm)
   3 hydron [periplasm] + (S)-malate(2-) [periplasm] → 3 hydron [cytosol] + (S)-malate(2-) [cytosol]
   Genes: IGLLOCOK_03852 or IGLLOCOK_03868

72. succinate:D-tartrate antiporter (periplasm)
   succinate(2-) [cytosol] + D-tartrate(2-) [periplasm] ⇌ succinate(2-) [periplasm] + D-tartrate(2-) [cytosol]
   Genes: IGLLOCOK_03852

73. succinate transport via diffusion in (periplasm)
   succinate(2-) [periplasm] ⇌ succinate(2-) [cytosol]
   Genes: IGLLOCOK_00698

74. Aspartate transport via proton symport (2 H) (periplasm)
   L-aspartate(1-) [periplasm] + 2 hydron [periplasm] → L-aspartate(1-) [cytosol] + 2 hydron [cytosol]
   Genes: IGLLOCOK_03209

75. L-asparate transport via proton symport (3 H) (periplasm)
   L-aspartate(1-) [periplasm] + 3 hydron [periplasm] → L-aspartate(1-) [cytosol] + 3 hydron [cytosol]
   Genes: IGLLOCOK_03868 or IGLLOCOK_03852

76. deoxyguanosine transport in via proton symport (periplasm)
   2'-deoxyguanosine [periplasm] + hydron [periplasm] → 2'-deoxyguanosine [cytosol] + hydron [cytosol]
   Genes: IGLLOCOK_02595

77. deoxyinosine transport in via proton symport (periplasm)
   2'-deoxyinosine [periplasm] + hydron [periplasm] → 2'-deoxyinosine [cytosol] + hydron [cytosol]
   Genes: IGLLOCOK_02595

78. deoxyuridine transport in via proton symport (periplasm)
   2'-deoxyuridine [periplasm] + hydron [periplasm] → 2'-deoxyuridine [cytosol] + hydron [cytosol]
   Genes: IGLLOCOK_02020 or IGLLOCOK_02595

79. D-galactose transport in via proton symport (periplasm)
   alpha-D-galactose [periplasm] + hydron [periplasm] → alpha-D-galactose [cytosol] + hydron [cytosol]
   Genes: IGLLOCOK_02574

80. Fumarate transport via proton symport (2 H) (periplasm)
   fumarate(2-) [periplasm] + 2 hydron [periplasm] → fumarate(2-) [cytosol] + 2 hydron [cytosol]
   Genes: IGLLOCOK_03209

81. Fumarate transport via proton symport (3 H) (periplasm)
   fumarate(2-) [periplasm] + 3 hydron [periplasm] → fumarate(2-) [cytosol] + 3 hydron [cytosol]
   Genes: IGLLOCOK_03868 or IGLLOCOK_03852 or IGLLOCOK_00021

82. cytosine transport in via proton symport (periplasm)
   cytosine [periplasm] + hydron [periplasm] → cytosine [cytosol] + hydron [cytosol]
   Genes: IGLLOCOK_04507

83. Cyanate transport via proton symport (periplasm)
   cyanate [periplasm] + hydron [periplasm] → cyanate [cytosol] + hydron [cytosol]
   Genes: IGLLOCOK_04513

84. cytidine transport in via proton symport (periplasm)
   cytidine [periplasm] + hydron [periplasm] → cytidine [cytosol] + hydron [cytosol]
   Genes: IGLLOCOK_02020 or IGLLOCOK_02595

85. deoxyadenosine transport in via proton symport (periplasm)
   2'-deoxyadenosine [periplasm] + hydron [periplasm] → 2'-deoxyadenosine [cytosol] + hydron [cytosol]
   Genes: IGLLOCOK_02020 or IGLLOCOK_02595

86. deoxycytidine transport in via proton symport (periplasm)
   2'-deoxycytidine [periplasm] + hydron [periplasm] → 2'-deoxycytidine [cytosol] + hydron [cytosol]
   Genes: IGLLOCOK_02020 or IGLLOCOK_02595

87. Lysine/Cadaverine antiporter (periplasm)
   cadaverine(2+) [cytosol] + hydron [periplasm] + L-lysinium(1+) [periplasm] → cadaverine(2+) [periplasm] + hydron [cytosol] + L-lysinium(1+) [cytosol]
   Genes: IGLLOCOK_03862

88. L-lysine transport out via proton antiport (cytoplasm to periplasm)
   hydron [periplasm] + L-lysinium(1+) [cytosol] → hydron [cytosol] + L-lysinium(1+) [periplasm]
   Genes: IGLLOCOK_02557 or IGLLOCOK_00282

89. L-lysine transport via ABC system (periplasm), EC 3.6.3.21
   ATP(4-) [cytosol] + H2O [cytosol] + L-lysinium(1+) [periplasm] → ADP(3-) [cytosol] + hydron [cytosol] + L-lysinium(1+) [cytosol] + phosphate [cytosol]
   Genes: IGLLOCOK_01949 and IGLLOCOK_01947 and IGLLOCOK_01951 and IGLLOCOK_01948

90. L-lysine transport in via proton symport (periplasm)
   hydron [periplasm] + L-lysinium(1+) [periplasm] → hydron [cytosol] + L-lysinium(1+) [cytosol]
   Genes: IGLLOCOK_01798

91. enterochelin transport (secretion)
   enterobactin [cytosol] + hydron [periplasm] → enterobactin [periplasm] + hydron [cytosol]
   Genes: IGLLOCOK_04752

92. putrescine transport in via proton symport
   hydron [periplasm] + 1,4-butanediammonium [periplasm] → hydron [cytosol] + 1,4-butanediammonium [cytosol]
   Genes: IGLLOCOK_00077 or IGLLOCOK_00799 or IGLLOCOK_01612

93. putrescine/ornithine antiporter (periplasm)
   L-ornithinium(1+) [cytosol] + 1,4-butanediammonium [periplasm] ⇌ L-ornithinium(1+) [periplasm] + 1,4-butanediammonium [cytosol]
   Genes: IGLLOCOK_00077

94. ornithine transport via ABC system (periplasm), EC 3.6.3.21
   ATP(4-) [cytosol] + H2O [cytosol] + L-ornithinium(1+) [periplasm] → ADP(3-) [cytosol] + hydron [cytosol] + L-ornithinium(1+) [cytosol] + phosphate [cytosol]
   Genes: IGLLOCOK_01948 and IGLLOCOK_01949 and IGLLOCOK_01947 and IGLLOCOK_01951

95. arginine/ornithine antiporter (periplasm)
   L-argininium(1+) [periplasm] + L-ornithinium(1+) [cytosol] ⇌ L-argininium(1+) [cytosol] + L-ornithinium(1+) [periplasm]
   Genes: IGLLOCOK_01181

96. Arginine/agmatine antiport (periplasm)
   agmatinium(2+) [cytosol] + L-argininium(1+) [periplasm] ⇌ agmatinium(2+) [periplasm] + L-argininium(1+) [cytosol]
   Genes: IGLLOCOK_03844

97. L-arginine transport out via proton antiport (cytoplasm to periplasm)
   L-argininium(1+) [cytosol] + hydron [periplasm] → L-argininium(1+) [periplasm] + hydron [cytosol]
   Genes: IGLLOCOK_02557

98. L-arginine transport via ABC system (periplasm), EC 3.6.3.21
   L-argininium(1+) [periplasm] + ATP(4-) [cytosol] + H2O [cytosol] → ADP(3-) [cytosol] + L-argininium(1+) [cytosol] + hydron [cytosol] + phosphate [cytosol]
   Genes: (IGLLOCOK_01949 and IGLLOCOK_01947 and IGLLOCOK_01951 and IGLLOCOK_01948) or (IGLLOCOK_00271 and IGLLOCOK_00267 and IGLLOCOK_00270 and IGLLOCOK_00269 and IGLLOCOK_00268)

99. Lipoate transport via proton symport (periplasm)
   hydron [periplasm] + (R)-lipoic acid [periplasm] → hydron [cytosol] + (R)-lipoic acid [cytosol]

100. shikimate transport in via proton symport (periplasm)
   hydron [periplasm] + shikimate [periplasm] → hydron [cytosol] + shikimate [cytosol]
   Genes: IGLLOCOK_01561

101. melibiose transport in via symport (periplasm)
   hydron [periplasm] + melibiose [periplasm] → hydron [cytosol] + melibiose [cytosol]
   Genes: IGLLOCOK_03849 or IGLLOCOK_04515

102. melibiose transport in via antiport (periplasm)
   hydron [periplasm] + melibiose [cytosol] → hydron [cytosol] + melibiose [periplasm]
   Genes: IGLLOCOK_01066

103. L-rhamnose transport via proton symport (periplasm)
   hydron [periplasm] + L-rhamnopyranose [periplasm] → hydron [cytosol] + L-rhamnopyranose [cytosol]
   Genes: IGLLOCOK_03624

104. inosine transport in via proton symport (periplasm)
   hydron [periplasm] + inosine [periplasm] → hydron [cytosol] + inosine [cytosol]
   Genes: IGLLOCOK_02595 or IGLLOCOK_02032 or IGLLOCOK_02020

105. inosine transport out via proton antiport (perisplasm)
   hydron [periplasm] + inosine [cytosol] → hydron [cytosol] + inosine [periplasm]
   Genes: IGLLOCOK_03370

106. L-Lyxose transport via proton symport (periplasm)
   hydron [periplasm] + L-lyxopyranose [periplasm] → hydron [cytosol] + L-lyxopyranose [cytosol]
   Genes: IGLLOCOK_03624

107. Lactose transport via proton aniport (periplasm)
   hydron [periplasm] + lactose [cytosol] → hydron [cytosol] + lactose [periplasm]
   Genes: IGLLOCOK_01066 or IGLLOCOK_01812

108. Lactose transport via proton symport (periplasm)
   hydron [periplasm] + lactose [periplasm] → hydron [cytosol] + lactose [cytosol]
   Genes: IGLLOCOK_04515

109. D-glucose transport in via proton symport (periplasm)
   D-glucopyranose [periplasm] + hydron [periplasm] → D-glucopyranose [cytosol] + hydron [cytosol]
   Genes: IGLLOCOK_02574

110. xanthine transport in via proton symport (periplasm)
   hydron [periplasm] + 7H-xanthine [periplasm] → hydron [cytosol] + 7H-xanthine [cytosol]
   Genes: IGLLOCOK_02514 or IGLLOCOK_03340 or IGLLOCOK_02521

111. xanthine reversible transport (periplasm)
   7H-xanthine [periplasm] ⇌ 7H-xanthine [cytosol]

112. guanine transport in via proton symport (periplasm)
   guanine [periplasm] + hydron [periplasm] → guanine [cytosol] + hydron [cytosol]
   Genes: IGLLOCOK_03340

113. Guanine transport via diffusion (periplasm)
   guanine [periplasm] ⇌ guanine [cytosol]
   Genes: IGLLOCOK_02516 or IGLLOCOK_03796

114. formate transport via proton symport (uptake only, periplasm)
   formate [periplasm] + hydron [periplasm] → formate [cytosol] + hydron [cytosol]
   Genes: IGLLOCOK_00356 or IGLLOCOK_02112

115. formate transport via diffusion (cytoplasm to periplasm)
   formate [cytosol] → formate [periplasm]
   Genes: IGLLOCOK_00356 or IGLLOCOK_02112

116. manganese (Mn+2) transport in via proton symport (periplasm)
   hydron [periplasm] + manganese(2+) [periplasm] → hydron [cytosol] + manganese(2+) [cytosol]
   Genes: IGLLOCOK_02019

117. manganese transport in via permease (no H+)
   manganese(2+) [cytosol] → manganese(2+) [periplasm]
   Genes: IGLLOCOK_01396

118. L-homoserineserine efflux via proton symport
   hydron [periplasm] + L-homoserine [cytosol] → hydron [cytosol] + L-homoserine [periplasm]
   Genes: IGLLOCOK_00214 or IGLLOCOK_03525

119. uracil transport in via proton symport (periplasm)
   hydron [periplasm] + uracil [periplasm] → hydron [cytosol] + uracil [cytosol]
   Genes: IGLLOCOK_02117 or IGLLOCOK_00453

120. uracil export via facillitated diffusion (periplasm)
   uracil [cytosol] → uracil [periplasm]

121. guanosine transport in via proton symport (periplasm)
   guanosine [periplasm] + hydron [periplasm] → guanosine [cytosol] + hydron [cytosol]
   Genes: IGLLOCOK_02595

122. guanosine transport out via proton antiport (periplasm)
   guanosine [cytosol] + hydron [periplasm] → guanosine [periplasm] + hydron [cytosol]
   Genes: IGLLOCOK_03370

123. 2,3-diaminopropionate transport in via proton symport
   2,3-diaminopropionate [periplasm] + hydron [periplasm] → 2,3-diaminopropionate [cytosol] + hydron [cytosol]

124. Glycine betaine transport via proton symport (periplasm)
   glycine betaine [periplasm] + hydron [periplasm] → glycine betaine [cytosol] + hydron [cytosol]
   Genes: IGLLOCOK_01375 or IGLLOCOK_03838

125. Glycine betaine transport via proton antiport (periplasm)
   glycine betaine [cytosol] + hydron [periplasm] → glycine betaine [periplasm] + hydron [cytosol]
   Genes: IGLLOCOK_01508

126. Glycine betaine transport via ABC system (periplasm)
   ATP(4-) [cytosol] + glycine betaine [periplasm] + H2O [cytosol] → ADP(3-) [cytosol] + glycine betaine [cytosol] + hydron [cytosol] + phosphate [cytosol]
   Genes: (IGLLOCOK_01774 and IGLLOCOK_01772 and IGLLOCOK_01773 and IGLLOCOK_01771) or (IGLLOCOK_02268 and IGLLOCOK_02270 and IGLLOCOK_02269)

127. D-galactonate transport via proton symport (periplasm)
   D-galactonate [periplasm] + hydron [periplasm] → D-galactonate [cytosol] + hydron [cytosol]
   Genes: IGLLOCOK_03401

128. D-serine transport in via proton symport (periplasm)
   hydron [periplasm] + D-serine [periplasm] → hydron [cytosol] + D-serine [cytosol]
   Genes: IGLLOCOK_03941

129. L-threonine efflux transport via proton antiport (periplasm)
   hydron [periplasm] + L-threonine zwitterion [cytosol] → hydron [cytosol] + L-threonine zwitterion [periplasm]
   Genes: IGLLOCOK_00214 or IGLLOCOK_03524

130. L-threonine transport via ABC system (periplasm)
   ATP(4-) [cytosol] + H2O [cytosol] + L-threonine zwitterion [periplasm] → ADP(3-) [cytosol] + hydron [cytosol] + phosphate [cytosol] + L-threonine zwitterion [cytosol]
   Genes: IGLLOCOK_03119 and IGLLOCOK_03118 and IGLLOCOK_03123 and IGLLOCOK_03120 and IGLLOCOK_03117

131. L-threonine  via sodium symport (periplasm)
   sodium(1+) [periplasm] + L-threonine zwitterion [periplasm] → sodium(1+) [cytosol] + L-threonine zwitterion [cytosol]
   Genes: IGLLOCOK_02780

132. L-threonine reversible transport via proton symport (periplasm)
   hydron [periplasm] + L-threonine zwitterion [periplasm] → hydron [cytosol] + L-threonine zwitterion [cytosol]
   Genes: IGLLOCOK_02806

133. Orotate transport via proton symport (2 H) (periplasm)
   2 hydron [periplasm] + orotate [periplasm] → 2 hydron [cytosol] + orotate [cytosol]
   Genes: IGLLOCOK_03209

134. D-Malate transport via proton symport (2 H) (periplasm)
   2 hydron [periplasm] + (R)-malate(2-) [periplasm] → 2 hydron [cytosol] + (R)-malate(2-) [cytosol]
   Genes: IGLLOCOK_03209

135. choline transport via proton symport (periplasm)
   choline [periplasm] + hydron [periplasm] → choline [cytosol] + hydron [cytosol]
   Genes: IGLLOCOK_04481 or IGLLOCOK_01375

136. choline transport via proton antiport (periplasm)
   choline [cytosol] + hydron [periplasm] → choline [periplasm] + hydron [cytosol]
   Genes: IGLLOCOK_01508

137. choline transport via ABC system (periplasm)
   ATP(4-) [cytosol] + choline [periplasm] + H2O [cytosol] → ADP(3-) [cytosol] + choline [cytosol] + hydron [cytosol] + phosphate [cytosol]
   Genes: IGLLOCOK_01772 and IGLLOCOK_01771 and IGLLOCOK_01774 and IGLLOCOK_01773

138. L-phenylalanine transport out (periplasm)
   L-phenylalanine zwitterion [cytosol] → L-phenylalanine zwitterion [periplasm]
   Genes: IGLLOCOK_00999

139. L-tyrosine transport out (periplasm)
   L-tyrosine [cytosol] → L-tyrosine [periplasm]
   Genes: IGLLOCOK_00999

140. L-tryptophan transport out (periplasm)
   L-tryptophan zwitterion [cytosol] → L-tryptophan zwitterion [periplasm]
   Genes: IGLLOCOK_00999

Subsystem: Transport, Inner Membrane